Phenylalanine, tyrosine and tryptophan biosynthesis in Ralstonia pickettii (strain 12J)
Subsystem of Path2Models BMID000000141919, a genome-scale metabolic model of Ralstonia pickettii (strain 12J). It holds 33 reactions and 51 genes.
The model assigns no subsystems; reactions are grouped by the KEGG pathway of their KEGG reaction, so a group may be only a fragment of its pathway. Arrows are two-way because the pipeline did not curate directions.

- H2O + D-glyceraldehyde 3-phosphate + L-tryptophan zwitterion <-> L-serine + (1S,2R)-1-C-(indol-3-yl)glycerol 3-phosphate(2-) in the intracellular. L-serine hydro-lyase [adding 1-C-(indol-3-yl)glycerol 3-phosphate; L-tryptophan and glyceraldehyde-3-phosphate-forming] (EC 4.2.1.20), encoded by Rpic_2135 or Rpic_2137 or MetaCyc_GH94_2167_MONOMER or MetaCyc_GH94_2165_MONOMER. KEGG R02722.
- indole + D-glyceraldehyde 3-phosphate <-> (1S,2R)-1-C-(indol-3-yl)glycerol 3-phosphate(2-) in the intracellular. (1S,2R)-1-C-(indol-3-yl)glycerol 3-phosphate D-glyceraldehyde-3-phosphate-lyase (EC 4.1.2.8, 4.2.1.20), encoded by Rpic_2135 or MetaCyc_GH94_2167_MONOMER or MetaCyc_GH94_2165_MONOMER. KEGG R02340.
- H(+) + 1-(2-carboxylatophenylamino)-1-deoxy-D-ribulose 5-phosphate(3-) <-> CO(2) + H2O + (1S,2R)-1-C-(indol-3-yl)glycerol 3-phosphate(2-) in the intracellular. 1-(2-Carboxyphenylamino)-1-deoxy-D-ribulose-5-phosphate carboxy-lyase(cyclizing) (EC 4.1.1.48), encoded by Rpic_3127 or MetaCyc_GH94_3172_MONOMER. KEGG R03508.
- H(+) + prephenate <-> CO(2) + H2O + keto-phenylpyruvate in the intracellular. prephenate hydro-lyase (decarboxylating; phenylpyruvate-forming) (EC 1.3.1.12, 4.2.1.51, 4.2.1.91), encoded by Rpic_2779 or Rpic_0774. KEGG R01373.
- H(+) + L-arogenate(1-) <-> CO(2) + H2O + L-phenylalanine in the intracellular. L-arogenate hydro-lyase (decarboxylating; L-phenylalanine-forming) (EC 4.2.1.51, 4.2.1.91), encoded by Rpic_2779 or Rpic_0774 or MetaCyc_GH94_2818_MONOMER. KEGG R00691.
- prephenate + NAD(+) <-> NADH(2-) + CO(2) + 3-(4-hydroxyphenyl)pyruvate in the intracellular. Prephenate:NAD+ oxidoreductase(decarboxylating) (EC 1.3.1.12, 1.3.1.43, 1.3.1.52), encoded by Rpic_0776 or MetaCyc_GH94_781_MONOMER. KEGG R01728.
- 2-oxoglutarate + L-tyrosine zwitterion <-> 3-(4-hydroxyphenyl)pyruvate + L-glutamate in the intracellular. L-tyrosine:2-oxoglutarate aminotransferase (EC 2.6.1.1, 2.6.1.5, 2.6.1.57, 2.6.1.9), encoded by Rpic_0775 or Rpic_3228 or Rpic_3368 or Rpic_0875 or MetaCyc_GH94_1219_MONOMER or MetaCyc_GH94_881_MONOMER. KEGG R00734.
- CO(2) + 3-(4-hydroxyphenyl)pyruvate + NADPH <-> NADP(+) + prephenate in the intracellular. Prephenate:NADP+ oxidoreductase(decarboxylating) (EC 1.3.1.13, 1.3.1.43), encoded by Rpic_0776. KEGG R01730.
- H(+) + NADPH + 3-Dehydroshikimate <-> NADP(+) + shikimate in the intracellular. Shikimate:NADP+ 3-oxidoreductase (EC 1.1.1.25, 1.1.1.282), encoded by Rpic_3021 or Rpic_4302 or MetaCyc_GH94_3060_MONOMER or MetaCyc_GH94_4360_MONOMER. KEGG R02413.
- H(+) + 3-phosphoshikimate + ADP <-> ATP + shikimate in the intracellular. ATP:shikimate 3-phosphotransferase (EC 2.7.1.71), encoded by Rpic_3248 or MetaCyc_GH94_3294_MONOMER. KEGG R02412.
- 3-Dehydroshikimate + pyrroloquinoline quinol(3-) <-> pyrroloquinoline quinone + shikimate in the intracellular. Shikimate:pyrroloquinoline-quinone 3-oxidoreductase (EC 1.1.5.8, 1.1.99.25), encoded by Rpic_3021 or Rpic_4302. KEGG R02415.
- H(+) + NADH(2-) + 3-Dehydroshikimate <-> shikimate + NAD(+) in the intracellular. shikimate:NAD+ 3-oxidoreductase (EC 1.1.1.-, 1.1.1.25, 1.1.1.282), encoded by Rpic_3021 or Rpic_4302. KEGG R06847.
- H2O + NAD(+) + L-phenylalanine <-> H(+) + NADH(2-) + NH4(+) + keto-phenylpyruvate in the intracellular. L-phenylalanine:NAD+ oxidoreductase (deaminating) (EC 1.4.1.20, 1.4.1.9), encoded by Rpic_0775 or Rpic_0875 or Rpic_3228 or Rpic_3368. KEGG R00688.
- H(+) + anthranilate + H2O + pyruvate <-> NH4(+) + chorismate(2-) in the intracellular. chorismate pyruvate-lyase (amino-accepting; anthranilate-forming) (EC 4.1.3.27), encoded by Rpic_3123 or Rpic_3124. KEGG R00985.
- chorismate(2-) + phosphate <-> 5-O-(1-carboxylatovinyl)-3-phosphonatoshikimate in the intracellular. 5-O-(1-Carboxyvinyl)-3-phosphoshikimate phosphate-lyase (chorismate-forming) (EC 4.2.3.5), encoded by Rpic_1987 or MetaCyc_GH94_2013_MONOMER. KEGG R01714.
- 3-phosphoshikimate + phosphoenolpyruvate <-> 5-O-(1-carboxylatovinyl)-3-phosphonatoshikimate + phosphate in the intracellular. Phosphoenolpyruvate:3-phosphoshikimate 5-O-(1-carboxyvinyl)-transferase (EC 2.5.1.19), encoded by Rpic_0777 or MetaCyc_GH94_782_MONOMER. KEGG R03460.
- H(+) + anthranilate + pyruvate + L-glutamate <-> chorismate(2-) + L-glutamine zwitterion in the intracellular. Chorismate pyruvate-lyase (amino-accepting) (EC 4.1.3.27), encoded by Rpic_3123 or Rpic_3124 or MetaCyc_GH94_3063_MONOMER or MetaCyc_GH94_3168_MONOMER. KEGG R00986.
- chorismate(2-) <-> prephenate in the intracellular. Chorismate pyruvatemutase (EC 5.4.99.5), encoded by Rpic_0774 or Rpic_4860 or MetaCyc_GH94_4923_MONOMER or MetaCyc_GH94_779_MONOMER. KEGG R01715.
- oxaloacetate + L-arogenate(1-) <-> L-aspartate(1-) + prephenate in the intracellular. L-arogenate:2-oxoglutarate aminotransferase (EC 2.6.1.57, 2.6.1.78), encoded by Rpic_0875. KEGG R01731.
- 2-oxoglutarate + L-arogenate(1-) <-> prephenate + L-glutamate in the intracellular. L-arogenate:2-oxoglutarate aminotransferase (EC 2.6.1.79), encoded by Rpic_0875. KEGG R07276.
- 2-oxoglutarate + L-phenylalanine <-> keto-phenylpyruvate + L-glutamate in the intracellular. L-Phenylalanine:2-oxoglutarate aminotransferase (EC 2.6.1.1, 2.6.1.24, 2.6.1.42, 2.6.1.5, 2.6.1.57, 2.6.1.58, 2.6.1.60, 2.6.1.7, 2.6.1.9), encoded by Rpic_0875 or Rpic_0775 or Rpic_3228 or Rpic_3368 or MetaCyc_GH94_881_MONOMER. KEGG R00694.
- H2O + dioxygen + L-phenylalanine <-> NH4(+) + keto-phenylpyruvate + hydrogen peroxide in the intracellular. L-Phenylalanine:oxygen oxidoreductase (deaminating) (EC 1.4.3.2), encoded by Rpic_0775 or Rpic_0875 or Rpic_3228 or Rpic_3368. KEGG R00689.
- H(+) + H2O + dioxygen + L-tyrosine zwitterion <-> H(+) + NH4(+) + 3-(4-hydroxyphenyl)pyruvate + hydrogen peroxide in the intracellular. L-Tyrosine:oxygen oxidoreductase (deaminating) (EC 1.4.3.2), encoded by Rpic_0775 or Rpic_0875 or Rpic_3228 or Rpic_3368. KEGG R00729.
- pyruvate + L-tyrosine zwitterion <-> 3-(4-hydroxyphenyl)pyruvate + L-alanine zwitterion in the intracellular. L-tyrosine:pyruvate aminotransferase (EC 2.6.1.58), encoded by Rpic_0775 or Rpic_0875 or Rpic_3228 or Rpic_3368. KEGG R09254.
- pyruvate + L-phenylalanine <-> keto-phenylpyruvate + L-alanine zwitterion in the intracellular. L-phenylalanine:pyruvate aminotransferase (EC 2.6.1.58), encoded by Rpic_0775 or Rpic_0875 or Rpic_3228 or Rpic_3368. KEGG R00692.
- 5,6,7,8-tetrahydrobiopterin + dioxygen + L-phenylalanine <-> H2O + D-erythro-7,8-dihydrobiopterin + L-tyrosine zwitterion in the intracellular. L-Phenylalanine,tetrahydrobiopterin:oxygen oxidoreductase (4-hydroxylating) (EC 1.14.16.1), encoded by Rpic_3549. KEGG R01795.
- H2O + L-tryptophan zwitterion <-> indole + L-serine in the intracellular. L-serine hydro-lyase (adding indole; L-tryptophan-forming) (EC 4.2.1.122, 4.2.1.20), encoded by Rpic_2137 or Rpic_2135 or MetaCyc_GH94_2167_MONOMER or MetaCyc_GH94_2165_MONOMER. KEGG R00674.
- H2O + D-erythrose 4-phosphate(2-) + phosphoenolpyruvate <-> 7-phospho-2-dehydro-3-deoxy-D-arabino-heptonate + phosphate in the intracellular. Phosphoenolpyruvate:D-erythrose-4-phosphate C-(1-carboxyvinyl)transferase (phosphate hydrolysing, 2-carboxy-2-oxoethyl-forming) (EC 2.5.1.54, 4.1.2.15), encoded by Rpic_1342 or Rpic_2897 or MetaCyc_GH94_1360_MONOMER or MetaCyc_GH94_2936_MONOMER. KEGG R01826.
- (-)-3-dehydroquinate + phosphate <-> 7-phospho-2-dehydro-3-deoxy-D-arabino-heptonate in the intracellular. 2-Dehydro-3-deoxy-D-arabino-heptonate 7-phosphate phosphate-lyase (cyclyzing) (EC 4.2.3.4, 4.6.1.3), encoded by Rpic_3247 or MetaCyc_GH94_3293_MONOMER. KEGG R03083.
- anthranilate + 5-phosphoribosyl diphosphate <-> diphosphate(3-) + N-(5-phosphonato-beta-D-ribosyl)anthranilate in the intracellular. N-(5-Phospho-D-ribosyl)anthranilate:pyrophosphate phosphoribosyl-transferase (EC 2.4.2.18), encoded by Rpic_3126 or MetaCyc_GH94_3169_MONOMER or MetaCyc_GH94_3171_MONOMER. KEGG R01073.
- N-(5-phosphonato-beta-D-ribosyl)anthranilate <-> 1-(2-carboxylatophenylamino)-1-deoxy-D-ribulose 5-phosphate(3-) in the intracellular. N-(5-Phospho-beta-D-ribosyl)anthranilate ketol-isomerase (EC 5.3.1.24), encoded by Rpic_2138 or MetaCyc_GH94_2168_MONOMER. KEGG R03509.
- H2O + 3-Dehydroshikimate <-> (-)-3-dehydroquinate in the intracellular. 3-Dehydroquinate hydro-lyase (EC 4.2.1.10), encoded by Rpic_3030 or Rpic_4099 or MetaCyc_GH94_3069_MONOMER or MetaCyc_GH94_4157_MONOMER. KEGG R03084.
- 3-Dehydroshikimate <-> H2O + 3,4-dihydroxybenzoate in the intracellular. 3-dehydroshikimate hydro-lyase (EC 4.2.1.118), encoded by MetaCyc_GH94_4363_MONOMER. KEGG R01627.

Genes: Rpic_2135, Rpic_2137, MetaCyc_GH94_2167_MONOMER, MetaCyc_GH94_2165_MONOMER, Rpic_0775, Rpic_3228, Rpic_3368, Rpic_0875, MetaCyc_GH94_1219_MONOMER, MetaCyc_GH94_881_MONOMER, Rpic_3549, Rpic_1342, Rpic_2897, MetaCyc_GH94_1360_MONOMER, MetaCyc_GH94_2936_MONOMER, Rpic_1987, MetaCyc_GH94_2013_MONOMER, Rpic_3127, MetaCyc_GH94_3172_MONOMER, Rpic_2138, MetaCyc_GH94_2168_MONOMER, Rpic_3126, MetaCyc_GH94_3169_MONOMER, MetaCyc_GH94_3171_MONOMER, Rpic_3123, Rpic_3124, MetaCyc_GH94_3063_MONOMER, MetaCyc_GH94_3168_MONOMER, Rpic_0774, Rpic_4860, MetaCyc_GH94_4923_MONOMER, MetaCyc_GH94_779_MONOMER, Rpic_2779, MetaCyc_GH94_2818_MONOMER, Rpic_0776, MetaCyc_GH94_781_MONOMER, Rpic_0777, MetaCyc_GH94_782_MONOMER, Rpic_3248, MetaCyc_GH94_3294_MONOMER, Rpic_3021, Rpic_4302, MetaCyc_GH94_3060_MONOMER, MetaCyc_GH94_4360_MONOMER, Rpic_3030, Rpic_4099, MetaCyc_GH94_3069_MONOMER, MetaCyc_GH94_4157_MONOMER, Rpic_3247, MetaCyc_GH94_3293_MONOMER, MetaCyc_GH94_4363_MONOMER